Cysteine and methionine metabolism in Thermus thermophilus HB8
Subsystem of KBase model GCF_000091545.1, a genome-scale metabolic model of Thermus thermophilus HB8. It holds 15 reactions and 11 genes.
The model file names no subsystems; reactions are grouped by the subsystem or pathway that their identifiers have in BiGG, VMH, KEGG or MetaCyc, so a group may be only a fragment of its pathway.

1. 5-Methylthio-5-deoxy-D-ribose-1-phosphate ketol-isomerase (rxn03057_c0), EC 5.3.1.23
   methylthioribose-1-phosphate ⇌ methylthioribulose-1-phosphate  (cytosol)
   Genes: mtnA

2. O4-succinyl-L-homoserine:hydrogen sulfide S-(3-amino-3-carboxypropyl)transferase (rxn05957_c0), EC 2.5.1.-, 2.5.1.48
   H2S + O-Succinyl-L-homoserine → Succinate + Homocysteine  (cytosol)
   Genes: TTH_RS03945 and TTH_RS05865

3. 5-Methyltetrahydrofolate:L-homocysteine S-methyltransferase (rxn00693_c0), EC 2.1.1.13
   Homocysteine + 5-Methyltetrahydrofolate ⇌ L-Methionine + Tetrahydrofolate  (cytosol)
   Genes: metH

4. ATP:L-methionine S-adenosyltransferase (rxn00126_c0), EC 2.5.1.6
   H2O + ATP + L-Methionine → Phosphate + PPi + S-Adenosyl-L-methionine + H+  (cytosol)
   Genes: metK

5. S-adenosyl-L-methionine carboxy-lyase [(5-deoxy-5-adenosyl)(3-aminopropyl)methylsulfonium-forming] (rxn00127_c0), EC 4.1.1.50
   S-Adenosyl-L-methionine + H+ → CO2 + S-Adenosylmethioninamine  (cytosol)
   Genes: speD and speD

6. S-Adenosylmethioninamine:putrescine 3-aminopropyltransferase (rxn01406_c0), EC 2.5.1.16
   Putrescine + S-Adenosylmethioninamine → H+ + 5-Methylthioadenosine + Spermidine  (cytosol)
   Genes: speE

7. Methylthioadenosine methylthioribohydrolase (rxn01021_c0), EC 3.2.2.16, 3.2.2.9
   H2O + 5-Methylthioadenosine ⇌ Adenine + 5-Methylthio-D-ribose  (cytosol)
   Genes: mtnN

8. S-Adenosyl-L-homocysteine homocysteinylribohydrolase (rxn00143_c0), EC 3.2.2.9
   H2O + S-Adenosyl-homocysteine ⇌ Adenine + S-Ribosylhomocysteine  (cytosol)
   Genes: mtnN

9. L-methionine:oxidized-thioredoxin S-oxidoreductase (rxn06077_c0), EC 1.8.4.13, 1.8.4.14
   H2O + L-Methionine + trdox ⇌ L-Methionine S-oxide + trdrd  (cytosol)
   Genes: msrA

10. O-acetyl-L-homoserine acetate-lyase (L-homocysteine forming) (rxn06078_c0)
   H2S2O3 + O-Acetyl-L-homoserine + trdrd → Acetate + H+ + Sulfite + Homocysteine + trdox  (cytosol)
   Genes: TTH_RS03945 and TTH_RS05865

11. Acetyl-CoA:L-homoserine O-acetyltransferase (rxn01303_c0), EC 2.3.1.31
   Acetyl-CoA + L-Homoserine → CoA + O-Acetyl-L-homoserine  (cytosol)
   Genes: metX

12. O-acetyl-L-homoserine:hydrogen sulfide S-(3-amino-3-carboxypropyl)transferase (rxn00952_c0), EC 2.5.1.49, 4.2.99.10
   H2S + O-Acetyl-L-homoserine → Acetate + Homocysteine  (cytosol)
   Genes: TTH_RS03945 and TTH_RS05865

13. S-Adenosyl-L-homocysteine hydrolase (rxn00141_c0), EC 3.3.1.1
   H2O + S-Adenosyl-homocysteine → Homocysteine + Adenosine  (cytosol)

14. acetyl-CoA:L-serine O-acetyltransferase (rxn00423_c0), EC 2.3.1.30
   Acetyl-CoA + L-Serine → CoA + O-Acetyl-L-serine  (cytosol)

15. O3-acetyl-L-serine:hydrogen-sulfide 2-amino-2-carboxyethyltransferase (rxn00649_c0), EC 2.5.1.47, 2.5.1.65
   H2S + O-Acetyl-L-serine → Acetate + L-Cysteine  (cytosol)
   Genes: cysK